# C5-Branched dibasic acid metabolism - Lacticaseibacillus paracasei subsp. paracasei 8700:2
KEGG pathway lpi00660
Organism: Lacticaseibacillus paracasei subsp. paracasei 8700:2 (Prokaryotes > Bacteria > Bacilli > Lacticaseibacillus)
The steps and any description are KEGG's general ones. This genome's genes are matched to them by orthology.
Class: Metabolism > Carbohydrate metabolism

Reactions:
* Pyruvate => (S)-2-Acetolactate. (S)-2-Acetolactate + CO2 <=> 2 Pyruvate (R00226, EC 2.2.1.6). Catalysed by acetolactate synthase I/II/III large subunit: LBPG_01824.
* (S)-2-Acetolactate => (R)-Acetoin. (S)-2-Acetolactate <=> (R)-Acetoin + CO2 (R02948, EC 4.1.1.5). Catalysed by acetolactate decarboxylase: LBPG_01823.
